model_r1 (LabFisUFV/lista-GEM): Glutathione metabolism
Organism: an organism or community that the file does not name
20 reactions and 18 genes.

- isocitrate + NADP(+) → 2-oxoglutarate + CO2 + NADPH in the peroxisome. isocitrate dehydrogenase (NADP+), peroxisomal (EC 1.1.1.42), encoded by ODQ71238.1. Included by getModelFromHomology
- H+ + ornithine → CO2 + putrescine in the cytoplasm. ornithine decarboxylase (EC 4.1.1.17), encoded by ODQ71217.1. Included by getModelFromHomology
- putrescine + S-adenosylmethioninamine → 5'-S-methyl-5'-thioadenosine + H+ + spermidine in the cytoplasm. spermidine synthase (EC 2.5.1.16), encoded by ODQ73895.1 or ODQ74455.1 or ODQ76371.1. Included by getModelFromHomology
- S-adenosylmethioninamine + spermidine → 5'-S-methyl-5'-thioadenosine + H+ + spermine in the cytoplasm. spermine synthase (EC 2.5.1.22), encoded by ODQ73895.1 or ODQ74455.1 or ODQ76371.1. Included by getModelFromHomology
- ADP + TRX1 → dADP + H2O + TRX1 disulphide in the cytoplasm. ribonucleotide reductase (EC 1.17.4.1), encoded by ODQ74377.1 or ODQ74377.1 or ODQ70734.1. Included by getModelFromHomology
- ADP + TRX1 → dADP + H2O + TRX1 disulphide in the nucleus. ribonucleotide reductase (EC 1.17.4.1), encoded by ODQ74377.1 or ODQ74377.1 or ODQ70734.1. Included by getModelFromHomology
- CDP + TRX1 → dCDP + H2O + TRX1 disulphide in the cytoplasm. ribonucleotide reductase (EC 1.17.4.1), encoded by ODQ74377.1 or ODQ74377.1 or ODQ70734.1. Included by getModelFromHomology
- CDP + TRX1 → dCDP + H2O + TRX1 disulphide in the nucleus. ribonucleotide reductase (EC 1.17.4.1), encoded by ODQ74377.1 or ODQ74377.1 or ODQ70734.1. Included by getModelFromHomology
- GDP + TRX1 → dGDP + H2O + TRX1 disulphide in the cytoplasm. ribonucleotide reductase (EC 1.17.4.1), encoded by ODQ74377.1 or ODQ74377.1 or ODQ70734.1. Included by getModelFromHomology
- GDP + TRX1 → dGDP + H2O + TRX1 disulphide in the nucleus. ribonucleotide reductase (EC 1.17.4.1), encoded by ODQ74377.1 or ODQ74377.1 or ODQ70734.1. Included by getModelFromHomology
- isocitrate + NADP(+) → 2-oxoglutarate + CO2 + NADPH in the mitochondrion. isocitrate dehydrogenase (EC 1.1.1.42), encoded by ODQ71238.1. Included by getModelFromHomology
- 5-oxoproline + ATP + 2 H2O → ADP + L-glutamate + phosphate in the cytoplasm. 5-oxo-L-proline amidohydrolase (ATP-hydrolysing) (EC 3.5.2.9), encoded by ODQ69288.1 or ODQ69288.1 or ODQ69288.1 or ODQ69288.1. Included by getModelFromHomology
- ATP + L-cysteine + L-glutamate → ADP + H+ + L-gamma-glutamyl-L-cysteine + phosphate in the cytoplasm. gamma-glutamylcysteine synthetase (EC 6.3.2.2), encoded by ODQ73915.1. Included by getModelFromHomology
- ATP + L-gamma-glutamyl-L-cysteine + L-glycine → ADP + glutathione + H+ + phosphate in the cytoplasm. glutathione synthetase (EC 6.3.2.3), encoded by ODQ75593.1. Included by getModelFromHomology
- 2 glutathione + hydrogen peroxide ⇌ glutathione disulfide + 2 H2O in the cytoplasm. glutathione peridoxase (EC 1.11.1.15, 1.11.1.9), encoded by ODQ69802.1 or ODQ71147.1 or ODQ73124.1. Included by getModelFromHomology
- glutathione disulfide + H+ + NADPH → 2 glutathione + NADP(+) in the cytoplasm. glutathione oxidoreductase (EC 1.8.1.7), encoded by ODQ70051.1 and ODQ75485.1. Included by getModelFromHomology
- glutathione + H2O ⇌ L-cysteinylglycine + L-glutamate in the cytoplasm. glutathione gamma-glutamylaminopeptidase (EC 3.4.19.13), encoded by ODQ70687.1. Included by getModelFromHomology
- D-glucose 6-phosphate + NADP(+) → 6-O-phosphono-D-glucono-1,5-lactone + H+ + NADPH in the cytoplasm. glucose 6-phosphate dehydrogenase (EC 1.1.1.49), encoded by ODQ70167.1. Included by getModelFromHomology
- isocitrate + NADP(+) → 2-oxoglutarate + CO2 + NADPH in the cytoplasm. isocitrate dehydrogenase (NADP) (EC 1.1.1.42), encoded by ODQ71238.1. Included by getModelFromHomology
- 6-phospho-D-gluconate + NADP(+) → CO2 + D-ribulose 5-phosphate + NADPH in the cytoplasm. phosphogluconate dehydrogenase (EC 1.1.1.44), encoded by ODQ75057.1. Included by getModelFromHomology